One subsystem of RAW264_7_finalmodel (mabouelkheirdepauw/modelwithlactateandacetate), a genome-scale metabolic model of Mus musculus: 106 reactions and 48 genes.

1. Adenosine deaminase, extracellular, EC 3.5.4.4
   Adenosine + H2O + H+ → Inosine + Ammonium  (extracellular)
   Genes: Ada

2. Adenylate kinase, EC 2.7.4.3
   AMP + ATP ⇌ 2 ADP  (cytoplasm)
   Genes: (Ak7) or (Ak1) or (Ak5) or (Ak5)

3. Adenylate kinase  mitochondrial, EC 2.7.4.3
   AMP + ATP ⇌ 2 ADP  (mitochondrion)
   Genes: (Ak3l2-ps) or (Ak3l2-ps) or (Ak2) or (Ak2) or (Ak2) or (Ak3l2-ps)

4. Adentylate kinase (GTP), EC 2.7.4.10, 2.7.4.4
   AMP + GTP ⇌ ADP + GDP  (cytoplasm)
   Genes: (Ak5) or (Ak5)

5. Adentylate kinase  GTP, EC 2.7.4.10, 2.7.4.4
   AMP + GTP ⇌ ADP + GDP  (mitochondrion)
   Genes: Ak3

6. Adenosine kinase, mitochondria, EC 2.7.1.20, 2.7.1.74
   Adenosine + ATP → ADP + AMP + H+  (mitochondrion)

7. ADPribose diphosphatase, EC 3.6.1.13
   ADPribose + H2O → AMP + 2 H+ + alpha-D-Ribose 5-phosphate  (cytoplasm)
   Genes: Nudt5

8. Adenosine monophosphate deaminase, EC 3.5.4.17, 3.5.4.6
   AMP + H2O + H+ → IMP + Ammonium  (cytoplasm)
   Genes: (Ampd2) or (Ampd1) or (Ampd2) or (Ampd3) or (Ampd2)

9. Adenylosuccinate synthase, EC 6.3.4.4
   L-Aspartate + GTP + IMP → N6-(1;2-Dicarboxyethyl)-AMP + GDP + 2 H+ + Phosphate  (cytoplasm)
   Genes: (Adss2) or (Adss1) or (Adss1)

10. ADSL1
   N6-(1;2-Dicarboxyethyl)-AMP → AMP + Fumarate  (cytoplasm)
   Genes: (Adsl) or (Adsl)

11. IMP dehydrogenase, EC 1.1.1.205
   H2O + IMP + NAD+ → H+ + NADH + Xanthosine 5-phosphate  (cytoplasm)
   Genes: (Impdh1) or (Impdh2-ps) or (Impdh1)

12. GMP synthase, EC 6.3.5.2
   ATP + L-Glutamine + H2O + Xanthosine 5-phosphate → AMP + L-Glutamate + GMP + 2 H+ + Diphosphate  (cytoplasm)
   Genes: Gmps

13. Guanylate kinase (GMP:ATP), EC 2.7.4.8
   ATP + GMP ⇌ ADP + GDP  (cytoplasm)
   Genes: Guk1

14. GMP reductase, EC 1.7.1.7
   GMP + 2 H+ + NADPH → IMP + NADP+ + Ammonium  (cytoplasm)
   Genes: (Gmpr) or (Gmpr2) or (Gmpr2) or (Gmpr2)

15. 5'-nucleotidase (GMP), EC 3.1.3.5
   GMP + H2O → Guanosine + Phosphate  (cytoplasm)
   Genes: Nt5c2

16. 5'-nucleotidase (XMP), EC 3.1.3.5
   H2O + Xanthosine 5-phosphate → Phosphate + Xanthosine  (cytoplasm)
   Genes: Nt5c2

17. Purine-nucleoside phosphorylase (Xanthosine), EC 2.4.2.-, 2.4.2.1
   Phosphate + Xanthosine ⇌ alpha-D-Ribose 1-phosphate + Xanthine  (cytoplasm)
   Genes: Pnp

18. Purine-nucleoside phosphorylase (Adenosine), EC 2.4.2.1
   Adenosine + Phosphate ⇌ Adenine + alpha-D-Ribose 1-phosphate  (cytoplasm)
   Genes: Pnp

19. ATP:cytidine 5'-phosphotransferase, EC 2.7.1.213, 2.7.1.48
   ATP + Cytidine → ADP + CMP + H+  (cytoplasm)
   Genes: (Uck2) or (Uck1)

20. Cytidylate kinase (CMP), EC 2.7.4.14, 2.7.4.25
   ATP + CMP ⇌ ADP + CDP  (cytoplasm)
   Genes: Cmpk1

21. Cytidylate kinase (CMP,dGTP)
   CMP + dGTP ⇌ CDP + dGDP  (cytoplasm)
   Genes: Cmpk1

22. Cytidylate kinase (CMP)(GTP)
   CMP + GTP ⇌ CDP + GDP  (cytoplasm)
   Genes: (Ak5) or (Ak5)

23. CYTK5
   CTP + dCMP ⇌ CDP + dCDP  (cytoplasm)
   Genes: Cmpk1

24. CYTK6
   CMP + CTP ⇌ 2 CDP  (cytoplasm)
   Genes: Cmpk1

25. Cytidylate kinase (CMP,UTP)
   CMP + UTP ⇌ CDP + UDP  (cytoplasm)
   Genes: Cmpk1

26. Cytidylate kinase (CMP,dATP)
   CMP + dATP ⇌ CDP + dADP  (cytoplasm)
   Genes: Cmpk1

27. Cytidylate kinase (CMP,dCTP)
   CMP + dCTP ⇌ CDP + dCDP  (cytoplasm)
   Genes: Cmpk1

28. Nucleoside-diphosphate kinase (ATP:CDP), EC 2.7.4.6
   ATP + CDP ⇌ ADP + CTP  (cytoplasm)
   Genes: (Nme3) or (Nme7) or (Nme2 and Nme1) or (Nme7) or (Nme6) or (Nme2 and Nme1)

29. UMP kinase (CTP)
   CTP + UMP ⇌ CDP + UDP  (cytoplasm)
   Genes: Cmpk1

30. Ribonucleoside-diphosphate reductase (CDP), EC 1.17.4.1
   CDP + Reduced thioredoxin → dCDP + H2O + Oxidized thioredoxin  (cytoplasm)
   Genes: Rrm1 and Rrm2

31. Cytidylate kinase (dCMP,dGTP)
   dCMP + dGTP ⇌ dCDP + dGDP  (cytoplasm)
   Genes: Cmpk1

32. Cytidylate kinase (dCMP,dCTP)
   dCMP + dCTP ⇌ 2 dCDP  (cytoplasm)
   Genes: Cmpk1

33. Cytidylate kinase (dCMP,dATP)
   dATP + dCMP ⇌ dADP + dCDP  (cytoplasm)
   Genes: Cmpk1

34. Adenylate kinase (d form)
   dAMP + dATP ⇌ 2 dADP  (cytoplasm)
   Genes: (Ak5) or (Ak5)

35. Nucleoside-diphosphate kinase (ATP:dADP), EC 2.7.4.6
   ATP + dADP ⇌ ADP + dATP  (cytoplasm)
   Genes: (Nme3) or (Nme2 and Nme1) or (Nme6) or (Nme7) or (Nme7) or (Nme2 and Nme1)

36. UMP kinase (dATP)
   dATP + UMP ⇌ dADP + UDP  (cytoplasm)
   Genes: Cmpk1

37. Cytidylate kinase (dCMP,UTP)
   dCMP + UTP ⇌ dCDP + UDP  (cytoplasm)
   Genes: Cmpk1

38. Cytidylate kinase (dCMP), EC 2.7.4.13, 2.7.4.14, 2.7.4.25
   ATP + dCMP ⇌ ADP + dCDP  (cytoplasm)
   Genes: Cmpk1

39. Cytidylate kinase (dCMP)(GTP)
   dCMP + GTP ⇌ dCDP + GDP  (cytoplasm)
   Genes: (Ak5) or (Ak5)

40. Nucleoside-diphosphate kinase (ATP:dCDP), EC 2.7.4.6
   ATP + dCDP ⇌ ADP + dCTP  (cytoplasm)
   Genes: (Nme3) or (Nme2 and Nme1) or (Nme6) or (Nme7) or (Nme7) or (Nme2 and Nme1)

41. UMP kinase (dCTP)
   dCTP + UMP ⇌ dCDP + UDP  (cytoplasm)
   Genes: Cmpk1

42. Deoxyguanylate kinase (dGMP:ATP), EC 2.7.4.12, 2.7.4.13, 2.7.4.8
   ATP + dGMP ⇌ ADP + dGDP  (cytoplasm)
   Genes: Guk1

43. Nucleoside-diphosphate kinase (ATP:dGDP), EC 2.7.4.6
   ATP + dGDP ⇌ ADP + dGTP  (cytoplasm)
   Genes: (Nme3) or (Nme2 and Nme1) or (Nme6) or (Nme7) or (Nme7) or (Nme2 and Nme1)

44. UMP kinase (dGTP)
   dGTP + UMP ⇌ dGDP + UDP  (cytoplasm)
   Genes: Cmpk1

45. Thioredoxin reductase (NADPH), EC 1.6.4.5, 1.8.1.9
   H+ + NADPH + Oxidized thioredoxin → NADP+ + Reduced thioredoxin  (cytoplasm)
   Genes: (Txnrd1) or (Txnrd1) or (Txnrd1) or (Txnrd1)

46. Ribonucleoside-diphosphate reductase (ADP), EC 1.17.4.1
   ADP + Reduced thioredoxin → dADP + H2O + Oxidized thioredoxin  (cytoplasm)
   Genes: Rrm1 and Rrm2

47. Ribonucleoside-diphosphate reductase (GDP), EC 1.17.4.1
   GDP + Reduced thioredoxin → dGDP + H2O + Oxidized thioredoxin  (cytoplasm)
   Genes: Rrm1 and Rrm2

48. Ribonucleoside-diphosphate reductase (UDP), EC 1.17.4.1
   Reduced thioredoxin + UDP → dUDP + H2O + Oxidized thioredoxin  (cytoplasm)
   Genes: Rrm1 and Rrm2

49. Nucleoside-diphosphatase (dUDP), EC 3.6.1.23
   dUDP + H2O → dUMP + H+ + Phosphate  (cytoplasm)
   Genes: Dtymk

50. Thymidylate synthase, EC 2.1.1.45
   dUMP + 5;10-Methylenetetrahydrofolate → 7;8-Dihydrofolate + dTMP  (cytoplasm)
   Genes: Tyms

51. DTMP kinase, EC 2.7.4.12, 2.7.4.13, 2.7.4.9
   ATP + dTMP ⇌ ADP + dTDP  (cytoplasm)
   Genes: Dtymk

52. Nucleoside-diphosphate kinase (ATP:dTDP), EC 2.7.4.6
   ATP + dTDP ⇌ ADP + dTTP  (cytoplasm)
   Genes: (Nme3) or (Nme2 and Nme1) or (Nme6) or (Nme7) or (Nme7) or (Nme2 and Nme1)

53. Nucleoside-diphosphate kinase (ATP:dUDP), EC 2.7.4.6
   ATP + dUDP ⇌ ADP + dUTP  (cytoplasm)
   Genes: (Nme3) or (Nme2 and Nme1) or (Nme6) or (Nme7) or (Nme7) or (Nme2 and Nme1)

54. Cytidylate kinase (CMP,dGTP),nuclear
   CMP + dGTP ⇌ CDP + dGDP  (nucleus)
   Genes: Cmpk1

55. Cytidylate kinase (CMP),nuclear, EC 2.7.4.14, 2.7.4.25
   ATP + CMP ⇌ ADP + CDP  (nucleus)
   Genes: Cmpk1

56. Cytidylate kinase (dCMP,CTP),nuclear
   CTP + dCMP ⇌ CDP + dCDP  (nucleus)
   Genes: Cmpk1

57. Cytidylate kinase (CMP),nuclear
   CMP + GTP ⇌ CDP + GDP  (nucleus)
   Genes: Cmpk1

58. Cytidylate kinase (CMP,CTP),nuclear
   CMP + CTP ⇌ 2 CDP  (nucleus)
   Genes: Cmpk1

59. Cytidylate kinase (CMP,UTP),nuclear
   CMP + UTP ⇌ CDP + UDP  (nucleus)
   Genes: Cmpk1

60. Cytidylate kinase (CMP,dATP),nuclear
   CMP + dATP ⇌ CDP + dADP  (nucleus)
   Genes: Cmpk1

61. Cytidylate kinase (CMP,dCTP),nuclear
   CMP + dCTP ⇌ CDP + dCDP  (nucleus)
   Genes: Cmpk1

62. UMP kinase (CTP),nuclear
   CTP + UMP ⇌ CDP + UDP  (nucleus)
   Genes: Cmpk1

63. Cytidylate kinase (dCMP,dGTP),nuclear
   dCMP + dGTP ⇌ dCDP + dGDP  (nucleus)
   Genes: Cmpk1

64. Cytidylate kinase (dCMP,dCTP),nuclear
   dCMP + dCTP ⇌ 2 dCDP  (nucleus)
   Genes: Cmpk1

65. Cytidylate kinase (dCMP,dATP),nuclear
   dATP + dCMP ⇌ dADP + dCDP  (nucleus)
   Genes: Cmpk1

66. UMP kinase (dATP),nuclear
   dATP + UMP ⇌ dADP + UDP  (nucleus)
   Genes: Cmpk1

67. Cytidylate kinase (dCMP,CTP),nuclear
   dCMP + UTP ⇌ dCDP + UDP  (nucleus)
   Genes: Cmpk1

68. Cytidylate kinase (dCMP),nuclear, EC 2.7.4.13, 2.7.4.14, 2.7.4.25
   ATP + dCMP ⇌ ADP + dCDP  (nucleus)
   Genes: Cmpk1

69. Cytidylate kinase (dCMP,GTP),nuclear
   dCMP + GTP ⇌ dCDP + GDP  (nucleus)
   Genes: Cmpk1

70. UMP kinase (dCTP),nuclear
   dCTP + UMP ⇌ dCDP + UDP  (nucleus)
   Genes: Cmpk1

71. UMP kinase (dGTP),nuclear
   dGTP + UMP ⇌ dGDP + UDP  (nucleus)
   Genes: Cmpk1

72. Deoxyadenosine deaminase, extracellular, EC 3.5.4.4
   Deoxyadenosine + H2O + H+ → Deoxyinosine + Ammonium  (extracellular)
   Genes: Ada

73. Deoxycytidine kinase, nuclear (ATP), EC 2.7.1.145, 2.7.1.213, 2.7.1.74
   ATP + Deoxycytidine ⇌ ADP + dCMP + H+  (nucleus)
   Genes: Dck

74. Deoxycytidine kinase, nuclear (UTP), EC 2.7.1.74
   Deoxycytidine + UTP ⇌ dCMP + H+ + UDP  (nucleus)
   Genes: Dck

75. Deoxycytidine deaminase, nuclear, EC 3.5.4.5
   Deoxycytidine + H2O + H+ → Deoxyuridine + Ammonium  (nucleus)
   Genes: Aicda

76. Deoxyguanosine kinase, EC 2.7.1.113, 2.7.1.145, 2.7.1.74
   ATP + Deoxyguanosine → ADP + dGMP + H+  (mitochondrion)
   Genes: (Dguok) or (Dguok) or (Dguok) or (Dguok) or (Dguok)

77. Deoxyguanylate kinase (dGMP:dATP) (mitochondrial)
   dATP + dGMP ⇌ dADP + dGDP  (mitochondrion)

78. Nucleoside-diphosphate kinase, mitochondria, EC 2.7.4.6
   ATP + dADP ⇌ ADP + dATP  (mitochondrion)
   Genes: Nme4

79. Nucleoside-diphosphate kinase (ATP:dGDP), mitochondrial, EC 2.7.4.6
   ATP + dGDP ⇌ ADP + dGTP  (mitochondrion)
   Genes: Nme4

80. Deoxyuridine kinase (ATP:Deoxyuridine), EC 2.7.1.145, 2.7.1.21
   ATP + Deoxyuridine → ADP + dUMP + H+  (cytoplasm)
   Genes: (Tk1) or (Tk2)

81. Deoxyuridine phosphorylase, EC 2.4.2.1, 2.4.2.2, 2.4.2.3
   Deoxyuridine + Phosphate ⇌ 2-Deoxy-D-ribose 1-phosphate + Uracil  (cytoplasm)
   Genes: (Pnp) or (Upp2)

82. Nucleoside-diphosphate kinase (ATP:GDP), EC 2.7.4.6
   ATP + GDP ⇌ ADP + GTP  (cytoplasm)
   Genes: (Nme3) or (Nme6) or (Nme2 and Nme1) or (Nme7) or (Nme2 and Nme1) or (Nme7)

83. Nucleoside-diphosphate kinase (ATP:GDP), mitochondrial, EC 2.7.4.6
   ATP + GDP ⇌ ADP + GTP  (mitochondrion)
   Genes: Nme4

84. Nucleoside-diphosphate kinase (ATP:UDP), EC 2.7.4.6
   ATP + UDP ⇌ ADP + UTP  (cytoplasm)
   Genes: (Nme3) or (Nme7) or (Nme2 and Nme1) or (Nme6) or (Nme2 and Nme1) or (Nme7)

85. CTP synthase  NH3, EC 6.3.4.2
   ATP + Ammonium + UTP → ADP + CTP + 2 H+ + Phosphate  (cytoplasm)
   Genes: Ctps1

86. UMP kinase (UTP)
   UMP + UTP ⇌ 2 UDP  (cytoplasm)
   Genes: Cmpk1

87. ATP:dTDP phosphotransferase, mitochondria, EC 2.7.4.6
   ATP + dTDP ⇌ ADP + dTTP  (mitochondrion)
   Genes: Nme4

88. Nucleoside-diphosphate kinase (ATP:dUDP), nuclear, EC 2.7.4.6
   ATP + dUDP ⇌ ADP + dUTP  (nucleus)
   Genes: (Nme2 and Nme1) or (Nme1 and Nme2)

89. DUTP diphosphatase, nuclear, EC 3.6.1.-, 3.6.1.23, 3.6.1.9
   dUTP + H2O → dUMP + H+ + Diphosphate  (nucleus)
   Genes: Dut

90. ATP:dCDP phosphotransferase, mitochondria, EC 2.7.4.6
   ATP + dCDP ⇌ ADP + dCTP  (mitochondrion)
   Genes: Nme4

91. 5'-nucleotidase (dAMP), EC 3.1.3.5, 3.1.3.89
   dAMP + H2O → Deoxyadenosine + Phosphate  (cytoplasm)
   Genes: Nt5c2

92. Deoxyadenosine deaminase, EC 3.5.4.4
   Deoxyadenosine + H2O + H+ → Deoxyinosine + Ammonium  (cytoplasm)
   Genes: Ada

93. 5'-nucleotidase (AMP), EC 3.1.3.5
   AMP + H2O → Adenosine + Phosphate  (cytoplasm)
   Genes: (Nt5c2) or (S0001) or (S0001)

94. Adenosine kinase, EC 2.7.1.20, 2.7.1.74
   Adenosine + ATP → ADP + AMP + H+  (cytoplasm)
   Genes: (Adk) or (Adk)

95. 5'-nucleotidase (dGMP), EC 3.1.3.5, 3.1.3.89
   dGMP + H2O → Deoxyguanosine + Phosphate  (cytoplasm)
   Genes: (Nt5c2) or (Nt5c)

96. Thymidine kinase (ATP:thymidine), EC 2.7.1.145, 2.7.1.21
   ATP + Thymidine → ADP + dTMP + H+  (cytoplasm)
   Genes: (Tk2) or (Tk1)

97. UMP kinase, EC 2.7.4.14, 2.7.4.22, 2.7.4.4
   ATP + UMP ⇌ ADP + UDP  (cytoplasm)
   Genes: Cmpk1

98. UMP kinase (UTP),nuclear
   UMP + UTP ⇌ 2 UDP  (nucleus)
   Genes: Cmpk1

99. UMP kinase (GTP)
   GTP + UMP ⇌ GDP + UDP  (cytoplasm)
   Genes: Cmpk1

100. UMP kinase (GTP),nuclear
   GTP + UMP ⇌ GDP + UDP  (nucleus)
   Genes: Cmpk1

101. UMP kinase  nuclear, EC 2.7.4.14, 2.7.4.22, 2.7.4.4
   ATP + UMP ⇌ ADP + UDP  (nucleus)
   Genes: Cmpk1

102. DUTP diphosphatase, EC 3.6.1.-, 3.6.1.23, 3.6.1.9
   dUTP + H2O → dUMP + H+ + Diphosphate  (mitochondrion)
   Genes: Dut

103. Uridylate kinase (dUMP), mitochondrial, EC 2.7.4.13, 2.7.4.4, 2.7.4.9
   ATP + dUMP ⇌ ADP + dUDP  (mitochondrion)

104. ATP:dUDP phosphotransferase, mitochondria, EC 2.7.4.6
   ATP + dUDP ⇌ ADP + dUTP  (mitochondrion)
   Genes: Nme4

105. 5'-nucleotidase (dTMP), mitochondrial, EC 3.1.3.35, 3.1.3.5, 3.1.3.89
   dTMP + H2O → Phosphate + Thymidine  (mitochondrion)
   Genes: Nt5m

106. Thymidine kinase (ATP:thymidine), EC 2.7.1.145, 2.7.1.21
   ATP + Thymidine → ADP + dTMP + H+  (mitochondrion)
   Genes: Tk2

Genes: Ada, Ak7, Ak1, Ak5, Ak3l2-ps, Ak2, Ak3, Adk, Nudt5, Adsl, Adss2, Adss1, Ampd2, Ampd1, Ampd3, Ctps1, Uck2, Uck1, Cmpk1, Dck, Aicda, Guk1, Dguok, Dtymk, Tk1, Tk2, Pnp, Upp2, Dut, Gmpr, Gmpr2, Gmps, Impdh1, Impdh2-ps, Nme3, Nme6, Nme2, Nme1, Nme7, Nme4, Nt5c2, Nt5m, S0001, Nt5c, Rrm1, Rrm2, Tyms, Txnrd1

Subsystem: Nucleotides